One subsystem of filtered-Reactions.tbl (DriesClose/Validation-PaRMMoSaHN), a genome-scale metabolic model of an organism or community that the file does not name: 6 reactions and 5 genes.

1. acetyl-CoA:L-serine O-acetyltransferase, EC 2.3.1.30
   Acetyl-CoA + L-Serine -> CoA + O-Acetyl-L-serine  (cytosol)
   Genes: EABAIN_10380

2. O3-acetyl-L-serine:hydrogen-sulfide 2-amino-2-carboxyethyltransferase, EC 2.5.1.47
   O-Acetyl-L-serine + H2S -> Acetate + L-Cysteine  (cytosol)
   Genes: EABAIN_02550 or EABAIN_04235

3. O3-Acetyl-L-serine acetate-lyase (adding hydrogen sulfide), EC 2.5.1.47
   O-Acetyl-L-serine + H2S2O3 <-> H+ + Acetate + S-sulfocysteine  (cytosol)
   Genes: EABAIN_02550 or EABAIN_04235

4. cysteine synthase (Selenide), EC 2.5.1.47
   O-Acetyl-L-serine + Selenide <-> H+ + Acetate + L-Selenocysteine  (cytosol)
   Genes: EABAIN_02550 or EABAIN_04235

5. O3-Acetyl-L-serine acetate-lyase (adding hydrogen sulfide), EC 2.5.1.47
   O-Acetyl-L-serine + Selenide -> H+ + Acetate + Selenocysteine  (cytosol)
   Genes: EABAIN_02550 or EABAIN_04235

6. O3-acetyl-L-serine:thiosulfate 2-amino-2-carboxyethyltransferase (reducing, L-cysteine-forming), EC 2.5.1.49
   O-Acetyl-L-serine + H2S2O3 + trdrd -> H+ + Acetate + L-Cysteine + Sulfite + trdox  (cytosol)
   Genes: EABAIN_00305 or EABAIN_02550 or EABAIN_04230 or EABAIN_04235

Genes: EABAIN_10380, EABAIN_02550, EABAIN_04235, EABAIN_00305, EABAIN_04230

Subsystem: L-cysteine biosynthesis I